One subsystem of bin60.mdl (vicru93/Community-scale-metabolic-modelling-in-AD), a genome-scale metabolic model of an organism or community that the file does not name: 21 reactions and 11 genes.
The model file names no subsystems; reactions are grouped by the subsystem or pathway that their identifiers have in BiGG, VMH, KEGG or MetaCyc, so a group may be only a fragment of its pathway.

1. ATP:cob(I)yrinic acid-a,c-diamide Cobeta-adenosyltransferase, EC 2.5.1.17
   ATP + H+ + Cob(I)yrinate diamide => Triphosphate + Adenosyl cobyrinate diamide  (cytosol)
   Genes: bin60.fa_assembly.RAST.CDS.4197 and bin60.fa_assembly.RAST.CDS.4197_mRNA

2. [c0], EC 2.5.1.17
   2 ATP + Reduced-Flavoproteins + 2 Cbi(II) <=> 3 H+ + 2 Triphosphate + 2 Adenosyl cobinamide + Oxidized-Flavoproteins  (cytosol)
   Genes: bin60.fa_assembly.RAST.CDS.4197 and bin60.fa_assembly.RAST.CDS.4197_mRNA

3. ATP:cob(I)alamin Co-beta-adenosyltransferase, EC 2.5.1.17
   ATP + Cbl <=> Calomide + Triphosphate  (cytosol)
   Genes: bin60.fa_assembly.RAST.CDS.4197 and bin60.fa_assembly.RAST.CDS.4197_mRNA

4. Adenosyl cobinamide kinase, EC 2.7.1.156
   ATP + Adenosyl cobinamide => Adenosyl cobinamide phosphate + ADP + H+  (cytosol)

5. Adenosyl cobinamide phosphate guanyltransferase, EC 2.7.7.62
   GTP + Adenosyl cobinamide phosphate => Adenosylcobinamide-GDP + PPi + H+  (cytosol)

6. Adenosylcobalamin 5'-phosphate synthase, EC 2.7.8.26
   alpha-Ribazole + Adenosylcobinamide-GDP => H+ + GMP + Calomide  (cytosol)

7. 5-aminolevulinate hydro-lyase (adding 5-aminolevulinate and cyclizing; porphobilinogen-forming), EC 4.2.1.24
   2 5-Aminolevulinate => 2 H2O + H+ + Porphobilinogen  (cytosol)
   Genes: bin60.fa_assembly.RAST.CDS.1428_mRNA and bin60.fa_assembly.RAST.CDS.1428

8. porphobilinogen:(4-[2-carboxyethyl]-3-[carboxymethyl]pyrrol-2-yl)methyltransferase (hydrolysing), EC 4.3.1.8, 2.5.1.61
   H2O + 4 Porphobilinogen => 4 NH3 + Hydroxymethylbilane  (cytosol)
   Genes: bin60.fa_assembly.RAST.CDS.1406 and bin60.fa_assembly.RAST.CDS.1406_mRNA

9. Hydroxymethylbilane hydro-lyase(cyclizing), EC 4.2.1.75
   Hydroxymethylbilane => UroporphyrinogenIII + H2O  (cytosol)

10. S-Adenosyl-L-methionine:uroporphyrin-III C-methyltransferase, EC 2.1.1.107
   2 S-Adenosyl-L-methionine + UroporphyrinogenIII => 2 S-Adenosyl-homocysteine + H+ + Precorrin 2  (cytosol)

11. S-Adenosyl-L-methionine:uroporphyrin-III C-methyltransferase, EC 1.3.1.76
   Precorrin 2 + NAD => Sirohydrochlorin + NADH + 2 H+  (cytosol)

12. S-Adenosyl-L-methionine:uroporphyrin-III C-methyltransferase, EC 4.99.1.4
   Sirohydrochlorin + Fe2+ => 2 H+ + Siroheme  (cytosol)

13. Uroporphyrinogen-III carboxy-lyase, EC 4.1.1.37
   4 H+ + UroporphyrinogenIII => 4 CO2 + CoproporphyrinogenIII  (cytosol)

14. coproporphyrinogen-III:S-adenosyl-L-methionine oxidoreductase(decarboxylating), EC 1.3.98.3, 1.3.99.22
   CoproporphyrinogenIII + 2 S-Adenosyl-L-methionine => 2 CO2 + 2 L-Methionine + ProtoporphyrinogenIX + 2 5'-Deoxyadenosine  (cytosol)

15. (S)-4-Amino-5-oxopentanoate 4,5-aminomutase, EC 5.4.3.8
   5-Aminolevulinate <=> L-Glutamate1-semialdehyde  (cytosol)
   Genes: bin60.fa_assembly.RAST.CDS.1424 and bin60.fa_assembly.RAST.CDS.1424_mRNA

16. cob(I)alamin:NAD+ oxidoreductase, EC 1.16.1.4
   NAD + H+ + 2 Cbl <=> NADH + 2 Vitamin B12r  (cytosol)
   Genes: bin60.fa_assembly.RAST.CDS.1963

17. ATP:cobinamide Cobeta-adenosyltransferase, EC 2.5.1.17
   ATP + H+ + Cobinamide => Triphosphate + Adenosyl cobinamide  (cytosol)
   Genes: bin60.fa_assembly.RAST.CDS.4197 and bin60.fa_assembly.RAST.CDS.4197_mRNA

18. Fe(II):oxygen oxidoreductase, EC 1.16.3.1
   O2 + 4 H+ + 4 Fe2+ => 2 H2O + 4 fe3  (cytosol)
   Genes: bin60.fa_assembly.RAST.CDS.1583 and bin60.fa_assembly.RAST.CDS.1583_mRNA

19. Nicotinate-nucleotide:dimethylbenzimidazole phospho-D-ribosyltransferase, EC 2.4.2.21
   Nicotinate ribonucleotide + Dimethylbenzimidazole => H+ + Niacin + alpha-Ribazole 5'-phosphate  (cytosol)

20. alpha-ribazole 5-phosphate phosphatase, EC 3.1.3.73
   alpha-Ribazole 5'-phosphate + H2O => alpha-Ribazole + Phosphate  (cytosol)

21. protoheme ferro-lyase (protoporphyrin-forming), EC 4.99.1.1
   Protoporphyrin + Fe2+ => Heme + 2 H+  (cytosol)

Genes: bin60.fa_assembly.RAST.CDS.1406, bin60.fa_assembly.RAST.CDS.1406_mRNA, bin60.fa_assembly.RAST.CDS.4197, bin60.fa_assembly.RAST.CDS.4197_mRNA, bin60.fa_assembly.RAST.CDS.1428_mRNA, bin60.fa_assembly.RAST.CDS.1428, bin60.fa_assembly.RAST.CDS.1424, bin60.fa_assembly.RAST.CDS.1424_mRNA, bin60.fa_assembly.RAST.CDS.1963, bin60.fa_assembly.RAST.CDS.1583, bin60.fa_assembly.RAST.CDS.1583_mRNA

Subsystem: Porphyrin and chlorophyll metabolism